MetaCyc:L-isoleucine biosynthesis I (from threonine) in an organism or community that the file does not name
Subsystem of Model Exported from COBRA Toolbox (emilpaulitz/PCM), a genome-scale metabolic model of an organism or community that the file does not name. It holds 4 reactions and 3 genes.

1. (R)-2,3-Dihydroxy-3-methylpentanoate hydro-lyase (R05070), EC 4.2.1.9
   (R)-2,3-Dihydroxy-3-methylpentanoate -> H2O, water + (S)-3-Methyl-2-oxopentanoic acid  (chloroplast)
   Genes: ATAre_1_3G32980

2. L-Isoleucine:2-oxoglutarate aminotransferase (reversible) (R02199_REV), EC 2.6.1.42
   Glutamate + (S)-3-Methyl-2-oxopentanoic acid -> alpha-Ketoglutarate, 2-Oxoglutarate + H+, proton + L-Isoleucine  (chloroplast)
   Genes: ATAre_1_3G44870

3. L-Isoleucine:2-oxoglutarate aminotransferase (R02199), EC 2.6.1.42
   alpha-Ketoglutarate, 2-Oxoglutarate + H+, proton + L-Isoleucine -> Glutamate + (S)-3-Methyl-2-oxopentanoic acid  (chloroplast)
   Genes: ATAre_1_3G44870

4. pyruvate:2-oxobutanoate acetaldehydetransferase (decarboxylating) (R08648), EC 2.2.1.6
   Pyruvate + 2 H+, proton + 2-Oxobutanoate -> (S)-2-Aceto-2-hydroxybutanoate + CO2, carbon dioxide  (chloroplast)
   Genes: ATAre_1_3G43800

Genes: ATAre_1_3G44870, ATAre_1_3G32980, ATAre_1_3G43800